Bacterial secretion system - Moraxella catarrhalis BBH18
KEGG pathway mct03070
Organism: Moraxella catarrhalis BBH18 (Prokaryotes > Bacteria > other Gammaproteobacteria > Moraxella)
Derived from the reference map by orthology, which does not show that the pathway is active here.
Class: Environmental Information Processing > Membrane transport

Gram-negative bacteria secrete a wide range of proteins whose functions include biogenesis of organelles, such as pilli and flagella, nutrient acquisition, virulence, and efflux of drugs and other toxins. Six distinct secretion systems have been shown to mediate protein export through the inner and outer membranes of Gram-negative bacteria. These pathways are highly conserved throughout the Gram-negative bacterial species. In Gram-positive bacteria, secreted proteins are commonly translocated across the single membrane by the Sec pathway or the two-arginine (Tat) pathway.

## Genes
* secA (MCR_0213): preprotein translocase subunit SecA [K03070; EC 7.4.2.8]
* secB (MCR_1267): preprotein translocase subunit SecB [K03071]
* secD (MCR_1008): preprotein translocase subunit SecD [K03072]
* secE (MCR_0251): preprotein translocase subunit SecE [K03073]
* secF (MCR_1009): preprotein translocase subunit SecF [K03074]
* secG (MCR_1771): preprotein translocase subunit SecG [K03075]
* secY (MCR_1565): preprotein translocase subunit SecY [K03076]
* ffh (MCR_1342): signal recognition particle subunit SRP54 [K03106; EC 3.6.5.4]
* ftsY (MCR_0921): fused signal recognition particle receptor [K03110]
* tatA (MCR_0127): sec-independent protein translocase protein TatA [K03116]
* tatB (MCR_0126): sec-independent protein translocase protein TatB [K03117]
* tatC (MCR_0125): sec-independent protein translocase protein TatC [K03118]
* yajC (MCR_1007): preprotein translocase subunit YajC [K03210]
* yidC (MCR_1902): YidC/Oxa1 family membrane protein insertase [K03217]
* MCR_0975: putative RND family drug transporter [K12340]
